Transport, ABC system in Pseudomonas putida KT2440
Subsystem of m9-EX_fru_e:1.32Context_Model (extrevaro/e-merlin), a genome-scale metabolic model of Pseudomonas putida KT2440. It holds 34 reactions and 58 genes.
The model file names no subsystems; reactions are grouped by the subsystem or pathway that their identifiers have in BiGG, VMH, KEGG or MetaCyc, so a group may be only a fragment of its pathway.

- ATP C10H12N5O13P3 [cytosol] + L-Carnosine [periplasm] + H2O [cytosol] -> ADP C10H12N5O10P2 [cytosol] + L-Carnosine [cytosol] + H+ [cytosol] + Phosphate [cytosol]. Carnosine transport via ABC system  periplasm, encoded by (PP_0878 and PP_0879 and PP_0880 and PP_0881 and PP_0882) or (PP_0878 and PP_0879 and PP_0880 and PP_0881 and PP_0884) or (PP_0878 and PP_0879 and PP_0880 and PP_0881 and PP_0885).
- ATP C10H12N5O13P3 [cytosol] + Choline sulfate [periplasm] + H2O [cytosol] -> ADP C10H12N5O10P2 [cytosol] + Choline sulfate [cytosol] + H+ [cytosol] + Phosphate [cytosol]. Choline sulfate ABC transporter, encoded by (PP_0075 and PP_0076) or (PP_0868 and PP_0869 and PP_0870) or (PP_0868 and PP_0870 and PP_0871).
- ATP C10H12N5O13P3 [cytosol] + H2O [cytosol] + D-Lysine [periplasm] -> ADP C10H12N5O10P2 [cytosol] + H+ [cytosol] + D-Lysine [cytosol] + Phosphate [cytosol]. D lysine transport via ABC system  periplasm, encoded by (PP_0280 and PP_0281 and PP_0282 and PP_0283) or (PP_3593 and PP_3594 and PP_3595 and PP_3597) or (PP_4483 and PP_4484 and PP_4485 and PP_4486).
- ATP C10H12N5O13P3 [cytosol] + N,N-Dimethylglycine [periplasm] + H2O [cytosol] -> ADP C10H12N5O10P2 [cytosol] + N,N-Dimethylglycine [cytosol] + H+ [cytosol] + Phosphate [cytosol]. Glycine betaine transport via ABC system  periplasm, encoded by PP_0294 and PP_0295 and PP_0296.
- ATP C10H12N5O13P3 [cytosol] + L Ectoine [periplasm] + H2O [cytosol] -> ADP C10H12N5O10P2 [cytosol] + L Ectoine [cytosol] + H+ [cytosol] + Phosphate [cytosol]. L ectoine transport via ABC system  periplasm, encoded by PP_4425 and PP_4426 and PP_4427 and PP_4428.
- ATP C10H12N5O13P3 [cytosol] + L glycinylglutamine [periplasm] + H2O [cytosol] -> ADP C10H12N5O10P2 [cytosol] + L glycinylglutamine [cytosol] + H+ [cytosol] + Phosphate [cytosol]. L Glycinylglutamine  Gly Gln  transport via ABC system  periplasm, encoded by (PP_0878 and PP_0879 and PP_0880 and PP_0881 and PP_0882) or (PP_0878 and PP_0879 and PP_0880 and PP_0881 and PP_0884) or (PP_0878 and PP_0879 and PP_0880 and PP_0881 and PP_0885).
- ATP C10H12N5O13P3 [cytosol] + L glycinylglutamate [periplasm] + H2O [cytosol] -> ADP C10H12N5O10P2 [cytosol] + L glycinylglutamate [cytosol] + H+ [cytosol] + Phosphate [cytosol]. L Glycinylglutamate  Gly Glu  transport via ABC system  periplasm, encoded by (PP_0878 and PP_0879 and PP_0880 and PP_0881 and PP_0882) or (PP_0878 and PP_0879 and PP_0880 and PP_0881 and PP_0884) or (PP_0878 and PP_0879 and PP_0880 and PP_0881 and PP_0885).
- ATP C10H12N5O13P3 [cytosol] + Glycylglycine C4H8N2O3 [periplasm] + H2O [cytosol] -> ADP C10H12N5O10P2 [cytosol] + Glycylglycine C4H8N2O3 [cytosol] + H+ [cytosol] + Phosphate [cytosol]. L Glycinilglycine  Gly Gly  transport via ABC system  periplasm, encoded by (PP_0878 and PP_0879 and PP_0880 and PP_0881 and PP_0882) or (PP_0878 and PP_0879 and PP_0880 and PP_0881 and PP_0884) or (PP_0878 and PP_0879 and PP_0880 and PP_0881 and PP_0885).
- ATP C10H12N5O13P3 [cytosol] + L Glycinylmethionine [periplasm] + H2O [cytosol] -> ADP C10H12N5O10P2 [cytosol] + L Glycinylmethionine [cytosol] + H+ [cytosol] + Phosphate [cytosol]. L Glycinylmethionine  Gly Met  transport via ABC system  periplasm, encoded by (PP_0878 and PP_0879 and PP_0880 and PP_0881 and PP_0882) or (PP_0878 and PP_0879 and PP_0880 and PP_0881 and PP_0884) or (PP_0878 and PP_0879 and PP_0880 and PP_0881 and PP_0885).
- ATP C10H12N5O13P3 [cytosol] + Glycylphenylalanine [periplasm] + H2O [cytosol] -> ADP C10H12N5O10P2 [cytosol] + Glycylphenylalanine [cytosol] + H+ [cytosol] + Phosphate [cytosol]. L Glycinilphenylalanin  Gly Phe  transport via ABC system  periplasm, encoded by (PP_0878 and PP_0879 and PP_0880 and PP_0881 and PP_0882) or (PP_0878 and PP_0879 and PP_0880 and PP_0881 and PP_0884) or (PP_0878 and PP_0879 and PP_0880 and PP_0881 and PP_0885).
- ATP C10H12N5O13P3 [cytosol] + L glycinylserine [periplasm] + H2O [cytosol] -> ADP C10H12N5O10P2 [cytosol] + L glycinylserine [cytosol] + H+ [cytosol] + Phosphate [cytosol]. L Glycinylserine  Gly Ser  transport via ABC system  periplasm, encoded by (PP_0878 and PP_0879 and PP_0880 and PP_0881 and PP_0882) or (PP_0878 and PP_0879 and PP_0880 and PP_0881 and PP_0884) or (PP_0878 and PP_0879 and PP_0880 and PP_0881 and PP_0885).
- ATP C10H12N5O13P3 [cytosol] + H2O [cytosol] + L histidinylglycine [periplasm] -> ADP C10H12N5O10P2 [cytosol] + H+ [cytosol] + L histidinylglycine [cytosol] + Phosphate [cytosol]. L Histidinylglycine  His Gly  transport via ABC system  periplasm, encoded by (PP_0878 and PP_0879 and PP_0880 and PP_0881 and PP_0882) or (PP_0878 and PP_0879 and PP_0880 and PP_0881 and PP_0884) or (PP_0878 and PP_0879 and PP_0880 and PP_0881 and PP_0885).
- ATP C10H12N5O13P3 [cytosol] + H2O [cytosol] + L histidinylhistidine [periplasm] -> ADP C10H12N5O10P2 [cytosol] + H+ [cytosol] + L histidinylhistidine [cytosol] + Phosphate [cytosol]. L Histidinylhistidine  His His  transport via ABC system  periplasm, encoded by (PP_0878 and PP_0879 and PP_0880 and PP_0881 and PP_0882) or (PP_0878 and PP_0879 and PP_0880 and PP_0881 and PP_0884) or (PP_0878 and PP_0879 and PP_0880 and PP_0881 and PP_0885).
- ATP C10H12N5O13P3 [cytosol] + H2O [cytosol] + Leucylleucine [periplasm] -> ADP C10H12N5O10P2 [cytosol] + H+ [cytosol] + Leucylleucine [cytosol] + Phosphate [cytosol]. L leucylleucine  leuleu  transport via ABC system  periplasm, encoded by (PP_0878 and PP_0879 and PP_0880 and PP_0881 and PP_0882) or (PP_0878 and PP_0879 and PP_0880 and PP_0881 and PP_0884) or (PP_0878 and PP_0879 and PP_0880 and PP_0881 and PP_0885).
- ATP C10H12N5O13P3 [cytosol] + H2O [cytosol] + Phenylacetaldehyde [periplasm] -> ADP C10H12N5O10P2 [cytosol] + H+ [cytosol] + Phenylacetaldehyde [cytosol] + Phosphate [cytosol]. Phenylacetaldehyde transport via ABC system  periplasm, encoded by PP_3466 or (PP_2673 and PP_2676).
- ATP C10H12N5O13P3 [cytosol] + H2O [cytosol] + Phenylethyl alcohol [periplasm] -> ADP C10H12N5O10P2 [cytosol] + H+ [cytosol] + Phenylethyl alcohol [cytosol] + Phosphate [cytosol]. Phenylethylethanol abc transporter, encoded by PP_2673 and PP_2676.
- ATP C10H12N5O13P3 [cytosol] + H2O [cytosol] + Phenethylamine [periplasm] -> ADP C10H12N5O10P2 [cytosol] + H+ [cytosol] + Phenethylamine [cytosol] + Phosphate [cytosol]. Phenyl ethylamine transport via ABC system  periplasm, encoded by PP_3466.
- ATP C10H12N5O13P3 [cytosol] + H2O [cytosol] + Diphosphate [periplasm] -> ADP C10H12N5O10P2 [cytosol] + H+ [cytosol] + Phosphate [cytosol] + Diphosphate [cytosol]. Phosphate transport via ABC system  uptake  periplasm, encoded by (PP_2656 and PP_2657 and PP_2658 and PP_2659) or (PP_5326 and PP_5327 and PP_5328 and PP_5329).
- 5-Aminopentanoate [periplasm] + ATP C10H12N5O13P3 [cytosol] + H2O [cytosol] -> 5-Aminopentanoate [cytosol] + ADP C10H12N5O10P2 [cytosol] + H+ [cytosol] + Phosphate [cytosol]. D amino valeric acid transport via ABC system  periplasm, encoded by PP_1137 and PP_1138 and PP_1139 and PP_1140 and PP_1141.
- L-alanine-L-glutamate [periplasm] + ATP C10H12N5O13P3 [cytosol] + H2O [cytosol] -> L-alanine-L-glutamate [cytosol] + ADP C10H12N5O10P2 [cytosol] + H+ [cytosol] + Phosphate [cytosol]. L Alaninylglutamate  LalaLglu  transport via ABC system  periplasm, encoded by (PP_0878 and PP_0879 and PP_0880 and PP_0881 and PP_0882) or (PP_0878 and PP_0879 and PP_0880 and PP_0881 and PP_0884) or (PP_0878 and PP_0879 and PP_0880 and PP_0881 and PP_0885).
- L alaninylhistidine [periplasm] + ATP C10H12N5O13P3 [cytosol] + H2O [cytosol] -> ADP C10H12N5O10P2 [cytosol] + L alaninylhistidine [cytosol] + H+ [cytosol] + Phosphate [cytosol]. L Alaninylhistidine  Ala His  transport via ABC system  periplasm, encoded by (PP_0878 and PP_0879 and PP_0880 and PP_0881 and PP_0882) or (PP_0878 and PP_0879 and PP_0880 and PP_0881 and PP_0884) or (PP_0878 and PP_0879 and PP_0880 and PP_0881 and PP_0885).
- L alaninylleucine [periplasm] + ATP C10H12N5O13P3 [cytosol] + H2O [cytosol] -> ADP C10H12N5O10P2 [cytosol] + L alaninylleucine [cytosol] + H+ [cytosol] + Phosphate [cytosol]. L Alaninylleucine  Ala Leu  transport via ABC system  periplasm, encoded by (PP_0878 and PP_0879 and PP_0880 and PP_0881 and PP_0882) or (PP_0878 and PP_0879 and PP_0880 and PP_0881 and PP_0884) or (PP_0878 and PP_0879 and PP_0880 and PP_0881 and PP_0885).
- L alaninylthreonine [periplasm] + ATP C10H12N5O13P3 [cytosol] + H2O [cytosol] -> ADP C10H12N5O10P2 [cytosol] + L alaninylthreonine [cytosol] + H+ [cytosol] + Phosphate [cytosol]. L Alaninylthreonine  Ala thr  transport via ABC system  periplasm, encoded by (PP_0878 and PP_0879 and PP_0880 and PP_0881 and PP_0882) or (PP_0878 and PP_0879 and PP_0880 and PP_0881 and PP_0884) or (PP_0878 and PP_0879 and PP_0880 and PP_0881 and PP_0885).
- L alaninyltryptophan [periplasm] + ATP C10H12N5O13P3 [cytosol] + H2O [cytosol] -> ADP C10H12N5O10P2 [cytosol] + L alaninyltryptophan [cytosol] + H+ [cytosol] + Phosphate [cytosol]. L Alaninyltryptophan  Ala Trp  transport via ABC system  periplasm, encoded by (PP_0878 and PP_0879 and PP_0880 and PP_0881 and PP_0882) or (PP_0878 and PP_0879 and PP_0880 and PP_0881 and PP_0884) or (PP_0878 and PP_0879 and PP_0880 and PP_0881 and PP_0885).
- ATP C10H12N5O13P3 [cytosol] + Beta alanylL alanine [periplasm] + H2O [cytosol] -> ADP C10H12N5O10P2 [cytosol] + Beta alanylL alanine [cytosol] + H+ [cytosol] + Phosphate [cytosol]. Beta alanyl L alanine transport via ABC system  periplasm, encoded by (PP_0878 and PP_0879 and PP_0880 and PP_0881 and PP_0882) or (PP_0878 and PP_0879 and PP_0880 and PP_0881 and PP_0884) or (PP_0878 and PP_0879 and PP_0880 and PP_0881 and PP_0885).
- ATP C10H12N5O13P3 [cytosol] + Beta alanyl beta alanine [periplasm] + H2O [cytosol] -> ADP C10H12N5O10P2 [cytosol] + Beta alanyl beta alanine [cytosol] + H+ [cytosol] + Phosphate [cytosol]. Beta alanyl beta alanine transport via ABC system  periplasm, encoded by (PP_0878 and PP_0879 and PP_0880 and PP_0881 and PP_0882) or (PP_0878 and PP_0879 and PP_0880 and PP_0881 and PP_0884) or (PP_0878 and PP_0879 and PP_0880 and PP_0881 and PP_0885).
- ATP C10H12N5O13P3 [cytosol] + Beta alanylL glycine [periplasm] + H2O [cytosol] -> ADP C10H12N5O10P2 [cytosol] + Beta alanylL glycine [cytosol] + H+ [cytosol] + Phosphate [cytosol]. Beta alanyl L glycine transport via ABC system  periplasm, encoded by (PP_0878 and PP_0879 and PP_0880 and PP_0881 and PP_0882) or (PP_0878 and PP_0879 and PP_0880 and PP_0881 and PP_0884) or (PP_0878 and PP_0879 and PP_0880 and PP_0881 and PP_0885).
- ATP C10H12N5O13P3 [cytosol] + Beta alanylL leucine [periplasm] + H2O [cytosol] -> ADP C10H12N5O10P2 [cytosol] + Beta alanylL leucine [cytosol] + H+ [cytosol] + Phosphate [cytosol]. Beta alanyl L leucine transport via ABC system  periplasm, encoded by (PP_0878 and PP_0879 and PP_0880 and PP_0881 and PP_0882) or (PP_0878 and PP_0879 and PP_0880 and PP_0881 and PP_0884) or (PP_0878 and PP_0879 and PP_0880 and PP_0881 and PP_0885).
- ATP C10H12N5O13P3 [cytosol] + Beta Alaninamide [periplasm] + H2O [cytosol] -> ADP C10H12N5O10P2 [cytosol] + Beta Alaninamide [cytosol] + H+ [cytosol] + Phosphate [cytosol]. Beta alanyl L alanine transport via ABC system  periplasm, encoded by (PP_0878 and PP_0879 and PP_0880 and PP_0881 and PP_0882) or (PP_0878 and PP_0879 and PP_0880 and PP_0881 and PP_0884) or (PP_0878 and PP_0879 and PP_0880 and PP_0881 and PP_0885).
- ATP C10H12N5O13P3 [cytosol] + H2O [cytosol] + D-Ornithine [periplasm] -> ADP C10H12N5O10P2 [cytosol] + H+ [cytosol] + D-Ornithine [cytosol] + Phosphate [cytosol]. D Ornithine transport via ABC system  periplasm, encoded by PP_0280 and PP_0281 and PP_0282 and PP_0283.
- ATP C10H12N5O13P3 [cytosol] + H2O [cytosol] + D Valine [periplasm] -> ADP C10H12N5O10P2 [cytosol] + H+ [cytosol] + Phosphate [cytosol] + D Valine [cytosol]. D valine transport via ABC system  periplasm, encoded by PP_4863 and PP_4864 and PP_4865 and PP_4866 and PP_4867.
- 4-Aminobutanoate [periplasm] + ATP C10H12N5O13P3 [cytosol] + H2O [cytosol] -> 4-Aminobutanoate [cytosol] + ADP C10H12N5O10P2 [cytosol] + H+ [cytosol] + Phosphate [cytosol]. GABA transport via ABC system  periplasm, encoded by PP_3814 and PP_3815 and PP_3816 and PP_3817.
- Cis 4 Hydroxy D proline [periplasm] + ATP C10H12N5O13P3 [cytosol] + H2O [cytosol] -> Cis 4 Hydroxy D proline [cytosol] + ADP C10H12N5O10P2 [cytosol] + H+ [cytosol] + Phosphate [cytosol]. Cis 4 Hydroxy D proline transport via ABC system, encoded by PP_1259.
- Trans 4 Hydroxy L proline C5H9NO3 [periplasm] + ATP C10H12N5O13P3 [cytosol] + H2O [cytosol] -> Trans 4 Hydroxy L proline C5H9NO3 [cytosol] + ADP C10H12N5O10P2 [cytosol] + H+ [cytosol] + Phosphate [cytosol]. Trans 4 Hydroxy D proline transport via ABC system, encoded by PP_1259.

Genes: PP_0878, PP_0879, PP_0880, PP_0881, PP_0882, PP_0884, PP_0885, PP_0075, PP_0076, PP_0868, PP_0869, PP_0870, PP_0871, PP_0280, PP_0281, PP_0282, PP_0283, PP_3593, PP_3594, PP_3595, PP_3597, PP_4483, PP_4484, PP_4485, PP_4486, PP_0294, PP_0295, PP_0296, PP_4425, PP_4426, PP_4427, PP_4428, PP_3466, PP_2673, PP_2676, PP_2656, PP_2657, PP_2658, PP_2659, PP_5326, PP_5327, PP_5328, PP_5329, PP_1137, PP_1138, PP_1139, PP_1140, PP_1141, PP_4863, PP_4864, PP_4865, PP_4866, PP_4867, PP_3814, PP_3815, PP_3816, PP_3817, PP_1259